Pathway: Biosynthesis of secondary metabolites - Lacimicrobium alkaliphilum (part 3 of 3)
KEGG pathway lal01110
Organism: Lacimicrobium alkaliphilum (Prokaryotes > Bacteria > other Gammaproteobacteria > Lacimicrobium)
Derived from the reference map by orthology, which does not show that the pathway is active here.

Further reactions:
- Links Triacylglycerol and 1,2-Diacyl-sn-glycerol. Triacylglycerol + CoA <=> 1,2-Diacyl-sn-glycerol + Acyl-CoA (R02251, EC 2.3.1.20). Catalysed by wax synthase / diacylglycerol O-acyltransferase: AT746_06270.
- Phosphatidylcholine <=> (9Z,12Z,15Z)-Octadecatrienoic acid. Phosphatidylcholine + H2O <=> 1-Acyl-sn-glycero-3-phosphocholine + (9Z,12Z,15Z)-Octadecatrienoic acid (R07859, EC 3.1.1.4). Catalysed by phospholipase A1/A2: AT746_03645; TAG lipase / steryl ester hydrolase / phospholipase A2 / LPA acyltransferase: AT746_06250.
- Phosphatidylcholine <=> (9Z,12Z,15Z)-Octadecatrienoic acid. Phosphatidylcholine + H2O <=> 2-Acyl-sn-glycero-3-phosphocholine + (9Z,12Z,15Z)-Octadecatrienoic acid (R07860, EC 3.1.1.32). Catalysed by phospholipase A1/A2: AT746_03645.
- ADP <=> ATP. ATP + NDP <=> ADP + Nucleoside triphosphate (R00331, EC 2.7.4.6). Catalysed by nucleoside-diphosphate kinase: AT746_14470.
- L-Glutamate 5-semialdehyde <=> L-Glutamyl 5-phosphate. L-Glutamate 5-semialdehyde + Orthophosphate + NADP+ <=> L-Glutamyl 5-phosphate + NADPH + H+ (R03313, EC 1.2.1.41). Catalysed by glutamate-5-semialdehyde dehydrogenase: AT746_19255.
- N-Acetyl-L-glutamate 5-semialdehyde <=> N-Acetyl-L-glutamate 5-phosphate. N-Acetyl-L-glutamate 5-semialdehyde + Orthophosphate + NADP+ <=> N-Acetyl-L-glutamate 5-phosphate + NADPH + H+ (R03443, EC 1.2.1.38). Catalysed by N-acetyl-gamma-glutamyl-phosphate reductase: AT746_17995.
- sn-Glycerol 3-phosphate <=> Glycerone phosphate. sn-Glycerol 3-phosphate + NAD+ <=> Glycerone phosphate + NADH + H+ (R00842, EC 1.1.1.94). Catalysed by glycerol-3-phosphate dehydrogenase (NAD(P)+): AT746_18030.
- sn-Glycerol 3-phosphate <=> Glycerone phosphate. sn-Glycerol 3-phosphate + NADP+ <=> Glycerone phosphate + NADPH + H+ (R00844, EC 1.1.1.94). Catalysed by glycerol-3-phosphate dehydrogenase (NAD(P)+): AT746_18030.
- sn-Glycerol 3-phosphate <=> 1-Acyl-sn-glycerol 3-phosphate. sn-Glycerol 3-phosphate + Acyl-CoA <=> 1-Acyl-sn-glycerol 3-phosphate + CoA (R00851, EC 2.3.1.15). Catalysed by glycerol-3-phosphate O-acyltransferase: AT746_18675.
- sn-Glycerol 3-phosphate <=> 1-Acyl-sn-glycerol 3-phosphate. Acyl phosphate + sn-Glycerol 3-phosphate <=> 1-Acyl-sn-glycerol 3-phosphate + Orthophosphate (R12241, EC 2.3.1.275). Catalysed by acyl phosphate:glycerol-3-phosphate acyltransferase: AT746_15315.
- D-Ribulose 5-phosphate <=> D-Xylulose 5-phosphate (R01529, EC 5.1.3.1). Catalysed by ribulose-phosphate 3-epimerase: AT746_17870.
- 2-Polyprenyl-6-methoxyphenol <=> 2-Polyprenyl-6-methoxy-1,4-benzoquinone. 2-Polyprenyl-6-methoxyphenol + Oxygen <=> 2-Polyprenyl-6-methoxy-1,4-benzoquinone + H2O (R08773, EC 1.14.13.-). Catalysed by 2-octaprenyl-6-methoxyphenol hydroxylase: AT746_15420.
- 2-Polyprenyl-6-methoxy-1,4-benzoquinone <=> 2-Polyprenyl-3-methyl-6-methoxy-1,4-benzoquinone. 2-Polyprenyl-6-methoxy-1,4-benzoquinone + S-Adenosyl-L-methionine <=> 2-Polyprenyl-3-methyl-6-methoxy-1,4-benzoquinone + S-Adenosyl-L-homocysteine (R08774). Catalysed by demethylmenaquinone methyltransferase / 2-methoxy-6-polyprenyl-1,4-benzoquinol methylase: ubiE.
- 2-Polyprenyl-3-methyl-6-methoxy-1,4-benzoquinone <=> 2-Polyprenyl-3-methyl-5-hydroxy-6-methoxy-1,4-benzoquinone. 2-Polyprenyl-3-methyl-6-methoxy-1,4-benzoquinone + Reduced acceptor + Oxygen <=> 2-Polyprenyl-3-methyl-5-hydroxy-6-methoxy-1,4-benzoquinone + Acceptor + H2O (R08775, EC 1.14.13.-). Catalysed by 3-demethoxyubiquinol 3-hydroxylase: ubiF; 3-demethoxyubiquinol 3-hydroxylase: AT746_00475.
- D-Fructose 6-phosphate <=> D-Fructose 1,6-bisphosphate. ATP + D-Fructose 6-phosphate <=> ADP + D-Fructose 1,6-bisphosphate (R00756, EC 2.7.1.11). Catalysed by 6-phosphofructokinase 1: AT746_10035.
- D-Fructose 1,6-bisphosphate <=> Glycerone phosphate + D-Glyceraldehyde 3-phosphate (R01068, EC 4.1.2.13). Catalysed by fructose-bisphosphate aldolase, class I: AT746_15725.
- D-Glyceraldehyde 3-phosphate <=> Glycerone phosphate (R01015, EC 5.3.1.1). Catalysed by triosephosphate isomerase (TIM): AT746_06525.
- D-Glyceraldehyde 3-phosphate <=> 3-Phospho-D-glyceroyl phosphate. D-Glyceraldehyde 3-phosphate + Orthophosphate + NAD+ <=> 3-Phospho-D-glyceroyl phosphate + NADH + H+ (R01061, EC 1.2.1.12). Catalysed by glyceraldehyde 3-phosphate dehydrogenase (phosphorylating): gapA (AT746_08005), AT746_08035.
- D-Glyceraldehyde 3-phosphate + D-Fructose 6-phosphate <=> D-Erythrose 4-phosphate + D-Xylulose 5-phosphate. D-Fructose 6-phosphate + D-Glyceraldehyde 3-phosphate <=> D-Erythrose 4-phosphate + D-Xylulose 5-phosphate (R01067, EC 2.2.1.1). Catalysed by transketolase: AT746_15740, AT746_16910.
- D-Glyceraldehyde 3-phosphate + Sedoheptulose 7-phosphate <=> D-Xylulose 5-phosphate + D-Ribose 5-phosphate. Sedoheptulose 7-phosphate + D-Glyceraldehyde 3-phosphate <=> D-Ribose 5-phosphate + D-Xylulose 5-phosphate (R01641, EC 2.2.1.1). Catalysed by transketolase: AT746_15740, AT746_16910.
- D-Ribose 5-phosphate <=> 5-Phospho-alpha-D-ribose 1-diphosphate. ATP + D-Ribose 5-phosphate <=> AMP + 5-Phospho-alpha-D-ribose 1-diphosphate (R01049, EC 2.7.6.1). Catalysed by ribose-phosphate pyrophosphokinase: AT746_07515, AT746_16050.
- D-Ribose 5-phosphate <=> D-Ribulose 5-phosphate (R01056, EC 5.3.1.6). Catalysed by ribose 5-phosphate isomerase A: AT746_15350.
- D-Glyceraldehyde 3-phosphate + Sedoheptulose 7-phosphate <=> D-Erythrose 4-phosphate + D-Fructose 6-phosphate. Sedoheptulose 7-phosphate + D-Glyceraldehyde 3-phosphate <=> D-Erythrose 4-phosphate + D-Fructose 6-phosphate (R08575, EC 2.2.1.2). Catalysed by transaldolase: AT746_15895, AT746_16905.
- D-Fructose 6-phosphate <=> D-Fructose 1,6-bisphosphate. D-Fructose 1,6-bisphosphate + H2O <=> D-Fructose 6-phosphate + Orthophosphate (R00762, EC 3.1.3.11). Catalysed by fructose-1,6-bisphosphatase I: AT746_00715.
- 2-Oxoadipate <=> Glutaryl-CoA. 2-Oxoadipate + CoA + NAD+ <=> Glutaryl-CoA + CO2 + NADH + H+ (R01933, EC 1.2.1.-). Catalysed by dihydrolipoyl dehydrogenase: AT746_16075; 2-oxoglutarate dehydrogenase E2 component (dihydrolipoamide succinyltransferase): AT746_08595.
- Indole <=> L-Tryptophan. L-Serine + Indole <=> L-Tryptophan + H2O (R00674, EC 4.2.1.20). Catalysed by tryptophan synthase alpha chain: AT746_11085; tryptophan synthase beta chain: AT746_11080.
- L-Arginine <=> Agmatine. L-Arginine <=> Agmatine + CO2 (R00566, EC 4.1.1.19). Catalysed by arginine decarboxylase: AT746_19395.
- Agmatine <=> Putrescine. Agmatine + H2O <=> Putrescine + Urea (R01157, EC 3.5.3.11). Catalysed by agmatinase: AT746_07220, AT746_19390.
- Agmatine <=> N1-[(S)-3-amino-3-carboxypropyl]agmatine. N1-[(S)-3-amino-3-carboxypropyl]agmatine + NADP+ + H2O <=> Agmatine + L-Aspartate 4-semialdehyde + NADPH + H+ (R13291, EC 1.5.1.55). Catalysed by carboxyaminopropylagmatine dehydrogenase: AT746_16435.
- Prephenate <=> 3-(4-Hydroxyphenyl)pyruvate. Prephenate + NAD+ <=> 3-(4-Hydroxyphenyl)pyruvate + CO2 + NADH + H+ (R01728, EC 1.3.1.12). Catalysed by chorismate mutase / prephenate dehydrogenase: tyrA.
- Isocitrate <=> 2-Oxoglutarate. Isocitrate + NAD+ <=> 2-Oxoglutarate + CO2 + NADH + H+ (R00709, EC 1.1.1.41). Catalysed by isocitrate dehydrogenase (NAD+): AT746_05275.
- Isocitrate <=> Oxalosuccinate. Isocitrate + NADP+ <=> Oxalosuccinate + NADPH + H+ (R01899, EC 1.1.1.42). Catalysed by isocitrate dehydrogenase: AT746_10265.
- Oxalosuccinate <=> 2-Oxoglutarate. Oxalosuccinate <=> 2-Oxoglutarate + CO2 (R00268, EC 1.1.1.42). Catalysed by isocitrate dehydrogenase: AT746_10265.
- (S)-Malate <=> Fumarate. (S)-Malate <=> Fumarate + H2O (R01082, EC 4.2.1.2). Catalysed by fumarate hydratase, class I: AT746_11250; fumarate hydratase, class II: aspA (AT746_15250).
- D-Glucose 1-phosphate <=> alpha-D-Glucose 6-phosphate (R00959, EC 5.4.2.2). Catalysed by phosphoglucomutase: AT746_10410.
- alpha-D-Glucose 6-phosphate <=> beta-D-Glucose 6-phosphate (R02739, EC 5.1.3.15, 5.3.1.9). Catalysed by glucose-6-phosphate 1-epimerase: AT746_08000; glucose-6-phosphate isomerase: AT746_15900.
- beta-D-Glucose 6-phosphate <=> D-Glucono-1,5-lactone 6-phosphate. beta-D-Glucose 6-phosphate + NADP+ <=> D-Glucono-1,5-lactone 6-phosphate + NADPH + H+ (R02736, EC 1.1.1.363, 1.1.1.49). Catalysed by glucose-6-phosphate 1-dehydrogenase: AT746_07975.
- D-Glucono-1,5-lactone 6-phosphate <=> 6-Phospho-D-gluconate. D-Glucono-1,5-lactone 6-phosphate + H2O <=> 6-Phospho-D-gluconate (R02035, EC 3.1.1.31). Catalysed by 6-phosphogluconolactonase: AT746_07980.
- 6-Phospho-D-gluconate <=> D-Ribulose 5-phosphate. 6-Phospho-D-gluconate + NADP+ <=> D-Ribulose 5-phosphate + CO2 + NADPH + H+ (R01528, EC 1.1.1.44). Catalysed by 6-phosphogluconate dehydrogenase: AT746_08025.
- 6-Phospho-D-gluconate <=> D-Ribulose 5-phosphate. 6-Phospho-D-gluconate + NAD+ <=> D-Ribulose 5-phosphate + CO2 + NADH + H+ (R10221, EC 1.1.1.343). Catalysed by 6-phosphogluconate dehydrogenase: AT746_08025.
- beta-D-Glucose 6-phosphate <=> D-Glucono-1,5-lactone 6-phosphate. beta-D-Glucose 6-phosphate + NAD+ <=> D-Glucono-1,5-lactone 6-phosphate + NADH + H+ (R10907, EC 1.1.1.363). Catalysed by glucose-6-phosphate 1-dehydrogenase: AT746_07975.
- alpha-D-Glucose 6-phosphate <=> beta-D-Fructose 6-phosphate (R02740, EC 5.3.1.9). Catalysed by glucose-6-phosphate isomerase: AT746_15900.
- alpha-D-Glucose 6-phosphate <=> D-Fructose 6-phosphate (R13199, EC 5.3.1.9). Catalysed by glucose-6-phosphate isomerase: AT746_15900.
- D-Glucose 1-phosphate <=> D-Glucose 6-phosphate (R08639, EC 5.4.2.2). Catalysed by phosphoglucomutase: AT746_10410.
- D-Glucose 6-phosphate <=> D-Glucose. ATP + D-Glucose <=> ADP + D-Glucose 6-phosphate (R00299, EC 2.7.1.2). Catalysed by glucokinase: glk (AT746_07990).
- D-Gluconic acid <=> 6-Phospho-D-gluconate. ATP + D-Gluconic acid <=> ADP + 6-Phospho-D-gluconate (R01737, EC 2.7.1.12). Catalysed by gluconokinase: AT746_17650.
- D-Glucose 6-phosphate <=> D-Fructose 6-phosphate (R00771, EC 5.3.1.9). Catalysed by glucose-6-phosphate isomerase: AT746_15900.
- 1D-myo-Inositol 3-phosphate <=> myo-Inositol. 1D-myo-Inositol 3-phosphate + H2O <=> myo-Inositol + Orthophosphate (R01187, EC 3.1.3.25). Catalysed by myo-inositol-1(or 4)-monophosphatase: AT746_04395, AT746_14530.
- myo-Inositol <=> 2,4,6/3,5-Pentahydroxycyclohexanone. myo-Inositol + NAD+ <=> 2,4,6/3,5-Pentahydroxycyclohexanone + NADH + H+ (R01183, EC 1.1.1.18). Catalysed by myo-inositol 2-dehydrogenase / D-chiro-inositol 1-dehydrogenase: AT746_04365.
- Starch <=> D-Glucose 1-phosphate. Starch + Orthophosphate <=> Amylose + D-Glucose 1-phosphate (R02111, EC 2.4.1.1). Catalysed by glycogen phosphorylase: AT746_10405; 4-alpha-glucanotransferase: AT746_08010.
- alpha,alpha-Trehalose <=> D-Glucose. alpha,alpha-Trehalose + Orthophosphate <=> D-Glucose + beta-D-Glucose 1-phosphate (R02727, EC 2.4.1.64). Catalysed by alpha,alpha-trehalose phosphorylase: AT746_03190.
- L-Homoserine <=> O-Succinyl-L-homoserine. Succinyl-CoA + L-Homoserine <=> CoA + O-Succinyl-L-homoserine (R01777, EC 2.3.1.46). Catalysed by homoserine O-acetyltransferase/O-succinyltransferase: AT746_08670, AT746_17765; homoserine O-succinyltransferase/O-acetyltransferase: AT746_13650.
- Succinate <=> Succinyl-CoA. ATP + Succinate + CoA <=> ADP + Orthophosphate + Succinyl-CoA (R00405, EC 6.2.1.5). Catalysed by succinyl-CoA synthetase alpha subunit: AT746_08605; succinyl-CoA synthetase beta subunit: sucC (AT746_08600).
- Succinate <=> Fumarate. Quinone + Succinate <=> Hydroquinone + Fumarate (R02164, EC 1.3.5.1). Catalysed by succinate dehydrogenase flavoprotein subunit: sdhA (AT746_08580); succinate dehydrogenase iron-sulfur subunit: sdhB (AT746_08585); succinate dehydrogenase cytochrome b subunit: AT746_08570; succinate dehydrogenase membrane anchor subunit: sdhD (AT746_08575).
- L-Threonine <=> 2-Oxobutanoate. L-Threonine <=> 2-Oxobutanoate + Ammonia (R00996, EC 4.3.1.19). Catalysed by threonine dehydratase: AT746_19335.
- Penicillin <=> 6-Aminopenicillanate. Penicillin + H2O <=> Carboxylate + 6-Aminopenicillanate (R02170, EC 3.5.1.11). Catalysed by penicillin G amidase: AT746_12265.
- Fe-coproporphyrin III <=> Coproporphyrin III. Fe-coproporphyrin III + 2 H+ <=> Coproporphyrin III + Fe2+ (R11329, EC 4.99.1.9). Catalysed by protoporphyrin/coproporphyrin ferrochelatase: hemH.
- Aminofructose 6-phosphate <=> Iminoerythrose 4-phosphate. Aminofructose 6-phosphate + D-Ribose 5-phosphate <=> Iminoerythrose 4-phosphate + Sedoheptulose 7-phosphate (R06590, EC 2.2.1.1). Catalysed by transketolase: AT746_15740, AT746_16910.
- AMP <=> ADP. ATP + AMP <=> 2 ADP (R00127, EC 2.7.4.3). Catalysed by adenylate kinase: AT746_05935.
- IMP <=> 1-(5'-Phosphoribosyl)-5-formamido-4-imidazolecarboxamide. IMP + H2O <=> 1-(5'-Phosphoribosyl)-5-formamido-4-imidazolecarboxamide (R01127, EC 3.5.4.10). Catalysed by phosphoribosylaminoimidazolecarboxamide formyltransferase / IMP cyclohydrolase: purH (AT746_17230).
- IMP <=> Xanthosine 5'-phosphate. IMP + NAD+ + H2O <=> Xanthosine 5'-phosphate + NADH + H+ (R01130, EC 1.1.1.205). Catalysed by IMP dehydrogenase: AT746_13145.
- Xanthosine 5'-phosphate <=> Xanthosine. Xanthosine 5'-phosphate + H2O <=> Xanthosine + Orthophosphate (R02719, EC 3.1.3.5). Catalysed by 5'-nucleotidase / UDP-sugar diphosphatase: ushA (AT746_10590).
- L-Asparagine <=> L-Aspartate. L-Asparagine + H2O <=> L-Aspartate + Ammonia (R00485, EC 3.5.1.1). Catalysed by L-asparaginase: ansA (AT746_08135); L-asparaginase / beta-aspartyl-peptidase: AT746_09220.
- Sulfate <=> Adenylyl sulfate. ATP + Sulfate <=> Diphosphate + Adenylyl sulfate (R00529, EC 2.7.7.4). Catalysed by sulfate adenylyltransferase subunit 1: AT746_05220; sulfate adenylyltransferase subunit 2: AT746_05235.
- L-Asparagine <=> L-Aspartate. ATP + L-Aspartate + L-Glutamine + H2O <=> AMP + Diphosphate + L-Asparagine + L-Glutamate (R00578, EC 6.3.5.4). Catalysed by asparagine synthase (glutamine-hydrolysing): AT746_04790, AT746_04865, asnB (AT746_12065), AT746_12850, AT746_14790.
- N-Acetylornithine <=> L-Ornithine. N-Acetylornithine + H2O <=> Acetate + L-Ornithine (R00669, EC 3.5.1.16). Catalysed by acetylornithine deacetylase: AT746_18000.
- 5-Phosphoribosylamine <=> 5-Phospho-alpha-D-ribose 1-diphosphate. 5-Phosphoribosylamine + Diphosphate + L-Glutamate <=> L-Glutamine + 5-Phospho-alpha-D-ribose 1-diphosphate + H2O (R01072, EC 2.4.2.14). Catalysed by amidophosphoribosyltransferase: AT746_05180.
- L-Leucine <=> 4-Methyl-2-oxopentanoate. L-Leucine + H2O + NAD+ <=> 4-Methyl-2-oxopentanoate + Ammonia + NADH + H+ (R01088, EC 1.4.1.9). Catalysed by leucine dehydrogenase: AT746_05840.
- L-Leucine <=> 4-Methyl-2-oxopentanoate. L-Leucine + 2-Oxoglutarate <=> 4-Methyl-2-oxopentanoate + L-Glutamate (R01090, EC 2.6.1.42). Catalysed by branched-chain amino acid aminotransferase: AT746_07705, AT746_19325.
- Butanoyl-CoA <=> Crotonoyl-CoA. Butanoyl-CoA + NAD+ <=> Crotonoyl-CoA + NADH + H+ (R01171, EC 1.3.1.44). Catalysed by enoyl-[acyl-carrier protein] reductase / trans-2-enoyl-CoA reductase (NAD+): AT746_03830.
- Butanoyl-CoA <=> Crotonoyl-CoA. Butanoyl-CoA + FAD <=> FADH2 + Crotonoyl-CoA (R01175, EC 1.3.8.7). Catalysed by acyl-CoA dehydrogenase: AT746_01755, AT746_17435.
- alpha-D-Glucose <=> beta-D-Glucose (R01602, EC 5.1.3.3). Catalysed by aldose 1-epimerase: AT746_16880, AT746_17695.
- beta-D-Glucose <=> beta-D-Glucose 6-phosphate. ATP + beta-D-Glucose <=> ADP + beta-D-Glucose 6-phosphate (R01600, EC 2.7.1.2). Catalysed by glucokinase: glk.
- Apo-[acyl-carrier protein] <=> Acyl-carrier protein. CoA + Apo-[acyl-carrier protein] <=> Adenosine 3',5'-bisphosphate + Acyl-carrier protein (R01625, EC 2.7.8.7). Catalysed by holo-[acyl-carrier protein] synthase: AT746_15550.
- alpha-D-Glucose <=> alpha-D-Glucose 6-phosphate. ATP + alpha-D-Glucose <=> ADP + alpha-D-Glucose 6-phosphate (R01786, EC 2.7.1.2). Catalysed by glucokinase: glk.
- (S)-3-Hydroxybutanoyl-CoA <=> Acetoacetyl-CoA. (S)-3-Hydroxybutanoyl-CoA + NAD+ <=> Acetoacetyl-CoA + NADH + H+ (R01975, EC 1.1.1.35). Catalysed by 3-hydroxyacyl-CoA dehydrogenase / enoyl-CoA hydratase / 3-hydroxybutyryl-CoA epimerase: fadJ (AT746_06300); 3-hydroxyacyl-CoA dehydrogenase / enoyl-CoA hydratase / 3-hydroxybutyryl-CoA epimerase / enoyl-CoA isomerase: fadB (AT746_18385).
- N-Acetylornithine <=> N-Acetyl-L-glutamate 5-semialdehyde. N-Acetylornithine + 2-Oxoglutarate <=> N-Acetyl-L-glutamate 5-semialdehyde + L-Glutamate (R02283, EC 2.6.1.11). Catalysed by acetylornithine/N-succinyldiaminopimelate aminotransferase: AT746_17845.
- Prunasin <=> Mandelonitrile. Prunasin + H2O <=> Mandelonitrile + D-Glucose (R02558, EC 3.2.1.21). Catalysed by beta-glucosidase: AT746_17150, AT746_17530, AT746_17535, AT746_17540; beta-glucosidase: AT746_17140.
- Long-chain alcohol <=> Wax ester. Long-chain acyl-CoA + Long-chain alcohol <=> CoA + Wax ester (R13459, EC 2.3.1.75). Catalysed by wax synthase / diacylglycerol O-acyltransferase: AT746_06270.
- Prunasin <=> Amygdalin. Prunasin + D-Glucose <=> Amygdalin + H2O (R02985, EC 3.2.1.21). Catalysed by beta-glucosidase: AT746_17150, AT746_17530, AT746_17535, AT746_17540; beta-glucosidase: AT746_17140.
- (S)-3-Hydroxybutanoyl-CoA <=> Crotonoyl-CoA. (S)-3-Hydroxybutanoyl-CoA <=> Crotonoyl-CoA + H2O (R03026, EC 4.2.1.17). Catalysed by 3-hydroxyacyl-CoA dehydrogenase / enoyl-CoA hydratase / 3-hydroxybutyryl-CoA epimerase: fadJ; 3-hydroxyacyl-CoA dehydrogenase / enoyl-CoA hydratase / 3-hydroxybutyryl-CoA epimerase / enoyl-CoA isomerase: fadB.
- (S)-2-Methylbutanoyl-CoA <=> 2-Methylbut-2-enoyl-CoA. (S)-2-Methylbutanoyl-CoA + Acceptor <=> 2-Methylbut-2-enoyl-CoA + Reduced acceptor (R03172, EC 1.3.8.7). Catalysed by acyl-CoA dehydrogenase: AT746_01755, AT746_17435.
- 5-Phosphoribosylamine <=> 5'-Phosphoribosylglycinamide. ATP + 5-Phosphoribosylamine + Glycine <=> ADP + Orthophosphate + 5'-Phosphoribosylglycinamide (R04144, EC 6.3.4.13). Catalysed by phosphoribosylamine---glycine ligase: AT746_17235.
- 5'-Phosphoribosylglycinamide <=> 5'-Phosphoribosyl-N-formylglycinamide. 10-Formyltetrahydrofolate + 5'-Phosphoribosylglycinamide <=> Tetrahydrofolate + 5'-Phosphoribosyl-N-formylglycinamide (R04325, EC 2.1.2.2). Catalysed by phosphoribosylglycinamide formyltransferase 1: purN (AT746_09300).
- 5'-Phosphoribosyl-N-formylglycinamide <=> 2-(Formamido)-N1-(5'-phosphoribosyl)acetamidine. ATP + 5'-Phosphoribosyl-N-formylglycinamide + L-Glutamine + H2O <=> ADP + Orthophosphate + 2-(Formamido)-N1-(5'-phosphoribosyl)acetamidine + L-Glutamate (R04463, EC 6.3.5.3). Catalysed by phosphoribosylformylglycinamidine synthase: AT746_13115.
- 2-(Formamido)-N1-(5'-phosphoribosyl)acetamidine <=> Aminoimidazole ribotide. ATP + 2-(Formamido)-N1-(5'-phosphoribosyl)acetamidine <=> ADP + Orthophosphate + Aminoimidazole ribotide (R04208, EC 6.3.3.1). Catalysed by phosphoribosylformylglycinamidine cyclo-ligase: AT746_09305.
- 5-Carboxyamino-1-(5-phospho-D-ribosyl)imidazole <=> 1-(5-Phospho-D-ribosyl)-5-amino-4-imidazolecarboxylate (R07405, EC 5.4.99.18). Catalysed by 5-(carboxyamino)imidazole ribonucleotide mutase: AT746_02375.
- 1-(5-Phospho-D-ribosyl)-5-amino-4-imidazolecarboxylate <=> 1-(5'-Phosphoribosyl)-5-amino-4-(N-succinocarboxamide)-imidazole. ATP + 1-(5-Phospho-D-ribosyl)-5-amino-4-imidazolecarboxylate + L-Aspartate <=> ADP + Orthophosphate + 1-(5'-Phosphoribosyl)-5-amino-4-(N-succinocarboxamide)-imidazole (R04591, EC 6.3.2.6). Catalysed by phosphoribosylaminoimidazole-succinocarboxamide synthase: AT746_09375.
- 1-(5'-Phosphoribosyl)-5-amino-4-(N-succinocarboxamide)-imidazole <=> 1-(5'-Phosphoribosyl)-5-amino-4-imidazolecarboxamide. 1-(5'-Phosphoribosyl)-5-amino-4-(N-succinocarboxamide)-imidazole <=> Fumarate + 1-(5'-Phosphoribosyl)-5-amino-4-imidazolecarboxamide (R04559, EC 4.3.2.2). Catalysed by adenylosuccinate lyase: AT746_10285.
- 1-(5'-Phosphoribosyl)-5-amino-4-imidazolecarboxamide <=> 1-(5'-Phosphoribosyl)-5-formamido-4-imidazolecarboxamide. 10-Formyltetrahydrofolate + 1-(5'-Phosphoribosyl)-5-amino-4-imidazolecarboxamide <=> Tetrahydrofolate + 1-(5'-Phosphoribosyl)-5-formamido-4-imidazolecarboxamide (R04560, EC 2.1.2.3). Catalysed by phosphoribosylaminoimidazolecarboxamide formyltransferase / IMP cyclohydrolase: purH.
- (2S,3S)-3-Hydroxy-2-methylbutanoyl-CoA <=> 2-Methylacetoacetyl-CoA. (2S,3S)-3-Hydroxy-2-methylbutanoyl-CoA + NAD+ <=> 2-Methylacetoacetyl-CoA + NADH + H+ (R04203, EC 1.1.1.35). Catalysed by 3-hydroxyacyl-CoA dehydrogenase / enoyl-CoA hydratase / 3-hydroxybutyryl-CoA epimerase: fadJ; 3-hydroxyacyl-CoA dehydrogenase / enoyl-CoA hydratase / 3-hydroxybutyryl-CoA epimerase / enoyl-CoA isomerase: fadB.
- (2S,3S)-3-Hydroxy-2-methylbutanoyl-CoA <=> 2-Methylbut-2-enoyl-CoA. (2S,3S)-3-Hydroxy-2-methylbutanoyl-CoA <=> 2-Methylbut-2-enoyl-CoA + H2O (R04204, EC 4.2.1.17). Catalysed by 3-hydroxyacyl-CoA dehydrogenase / enoyl-CoA hydratase / 3-hydroxybutyryl-CoA epimerase: fadJ; 3-hydroxyacyl-CoA dehydrogenase / enoyl-CoA hydratase / 3-hydroxybutyryl-CoA epimerase / enoyl-CoA isomerase: fadB.
- 2-Octaprenyl-6-methoxy-1,4-benzoquinone <=> 2-Octaprenyl-3-methyl-6-methoxy-1,4-benzoquinone. 2-Octaprenyl-6-methoxy-1,4-benzoquinone + S-Adenosyl-L-methionine <=> 2-Octaprenyl-3-methyl-6-methoxy-1,4-benzoquinone + S-Adenosyl-L-homocysteine (R04990). Catalysed by demethylmenaquinone methyltransferase / 2-methoxy-6-polyprenyl-1,4-benzoquinol methylase: ubiE.
- 2-Octaprenyl-3-methyl-5-hydroxy-6-methoxy-1,4-benzoquinone <=> Ubiquinone-8. 2-Octaprenyl-3-methyl-5-hydroxy-6-methoxy-1,4-benzoquinone + S-Adenosyl-L-methionine <=> Ubiquinone-8 + S-Adenosyl-L-homocysteine (R05614, EC 2.1.1.64). Catalysed by 2-polyprenyl-6-hydroxyphenyl methylase / 3-demethylubiquinone-9 3-methyltransferase: AT746_09945.
- UDP-glucose <=> D-Glucose 1-phosphate. UTP + D-Glucose 1-phosphate <=> Diphosphate + UDP-glucose (R00289, EC 2.7.7.9). Catalysed by UTP--glucose-1-phosphate uridylyltransferase: AT746_13290.
- D-Fructose <=> D-Fructose 6-phosphate. ATP + D-Fructose <=> ADP + D-Fructose 6-phosphate (R00760, EC 2.7.1.4). Catalysed by fructokinase: AT746_10995, AT746_16980.
- Sucrose <=> D-Fructose. Sucrose + H2O <=> D-Fructose + D-Glucose (R00801, EC 3.2.1.20). Catalysed by alpha-glucosidase: AT746_03935.
- (S)-3-Methyl-2-oxopentanoic acid + Enzyme N6-(lipoyl)lysine <=> [Dihydrolipoyllysine-residue (2-methylpropanoyl)transferase] S-(2-methylbutanoyl)dihydrolipoyllysine + CO2 (R04225, EC 1.2.4.4). Catalysed by 2-oxoisovalerate dehydrogenase E1 component subunit alpha: AT746_09385; 2-oxoisovalerate dehydrogenase E1 component subunit beta: AT746_09390; 2-oxoisovalerate dehydrogenase E1 component: AT746_17785.
- Enzyme N6-(dihydrolipoyl)lysine + NAD+ <=> Enzyme N6-(lipoyl)lysine + NADH + H+ (R07618, EC 1.8.1.4). Catalysed by dihydrolipoyl dehydrogenase: AT746_16075.

Other genes on the map:
- AT746_18700: thiosulfate sulfurtransferase [K02439; EC 2.8.1.1]
- AT746_08945: phosphate acyltransferase [K03621; EC 2.3.1.274]
- AT746_06950: hypothetical protein [K24843]

Modules complete in this genome:
- Valine/isoleucine biosynthesis, pyruvate => valine / 2-oxobutanoate => isoleucine (M00019)
- Cysteine biosynthesis, serine => cysteine (M00021)
- Shikimate pathway, phosphoenolpyruvate + erythrose-4P => chorismate (M00022)
- Tryptophan biosynthesis, chorismate => tryptophan (M00023)
- Riboflavin biosynthesis, plants and bacteria, GTP => riboflavin/FMN/FAD (M00125)
- Histidine biosynthesis, PRPP => histidine (M00026)
- Glyoxylate cycle (M00012)
- Ubiquinone biosynthesis, prokaryotes, chorismate (+ polyprenyl-PP) => ubiquinol (M00117)
- Threonine biosynthesis, aspartate => homoserine => threonine (M00018)
- Heme biosynthesis, plants and bacteria, glutamate => heme (M00121)
- Siroheme biosynthesis, glutamyl-tRNA => siroheme (M00846)
- Ubiquinone biosynthesis, O2-independent, prokaryotes, chorismate (+ polyprenyl-PP) => ubiquinol (M00989)
